# Biosynthesis of cofactors - Reichenbachiella agarivorans
KEGG pathway rek01240
Organism: Reichenbachiella agarivorans (Prokaryotes > Bacteria > Bacteroidota > Reichenbachiella)
The steps and any description are KEGG's general ones. This genome's genes are matched to them by orthology.
Class: Pathway map

Pyrimidine ribonucleotide biosynthesis, UMP => UDP/UTP,CDP/CTP (module M00052, complete in this genome)
1. UMP <=> UDP. ATP + UMP <=> ADP + UDP (R00158, EC 2.7.4.22). Catalysed by uridylate kinase: pyrH (N6H18_02920).
2. UDP <=> UTP. ATP + UDP <=> ADP + UTP (R00156, EC 2.7.4.6). Catalysed by nucleoside-diphosphate kinase: N6H18_08155.
3. UTP => CTP. ATP + UTP + Ammonia <=> ADP + Orthophosphate + CTP (R00571, EC 6.3.4.2). Catalysed by CTP synthase: N6H18_15345. Alternatively: ATP + UTP + L-Glutamine + H2O <=> ADP + Orthophosphate + CTP + L-Glutamate (R00573, EC 6.3.4.2). Catalysed by CTP synthase: N6H18_15345.
4. CTP <=> CDP. ATP + CDP <=> ADP + CTP (R00570, EC 2.7.4.6). Catalysed by nucleoside-diphosphate kinase: N6H18_08155.

NAD biosynthesis, aspartate => quinolinate => NAD (module M00115, complete in this genome)
1. L-Aspartate => Iminoaspartate. L-Aspartate + Oxygen <=> Iminoaspartate + Hydrogen peroxide (R00481, EC 1.4.3.16). Catalysed by L-aspartate oxidase: nadB (N6H18_07840).
2. Iminoaspartate => Quinolinate. Quinolinate + 2 H2O + Orthophosphate <=> Iminoaspartate + Glycerone phosphate (R04292, EC 2.5.1.72). Catalysed by quinolinate synthase: nadA (N6H18_07835).
3. Quinolinate => Nicotinate D-ribonucleotide. Nicotinate D-ribonucleotide + Diphosphate + CO2 <=> Quinolinate + 5-Phospho-alpha-D-ribose 1-diphosphate (R03348, EC 2.4.2.19). Catalysed by nicotinate-nucleotide pyrophosphorylase (carboxylating): nadC (N6H18_03465).
4. Nicotinate D-ribonucleotide => Deamino-NAD+. ATP + Nicotinate D-ribonucleotide <=> Diphosphate + Deamino-NAD+ (R03005, EC 2.7.7.18). Catalysed by nicotinate-nucleotide adenylyltransferase: nadD (N6H18_02910).
5. Deamino-NAD+ => NAD+. ATP + Deamino-NAD+ + L-Glutamine + H2O <=> AMP + Diphosphate + NAD+ + L-Glutamate (R00257, EC 6.3.5.1). Catalysed by NAD+ synthase (glutamine-hydrolysing): nadE (N6H18_13110).

Biotin biosynthesis, pimeloyl-ACP/CoA => biotin (module M00123, complete in this genome)
1. Pimeloyl-[acyl-carrier protein] => 8-Amino-7-oxononanoate. Pimeloyl-[acyl-carrier protein] + L-Alanine <=> 8-Amino-7-oxononanoate + Acyl-carrier protein + CO2 (R10124, EC 2.3.1.47). Catalysed by 8-amino-7-oxononanoate synthase: N6H18_18510.
2. New starting compound: Pimeloyl-CoA => 8-Amino-7-oxononanoate. Pimeloyl-CoA + L-Alanine <=> 8-Amino-7-oxononanoate + CoA + CO2 (R03210, EC 2.3.1.47). Catalysed by 8-amino-7-oxononanoate synthase: N6H18_18510.
3. 8-Amino-7-oxononanoate => 7,8-Diaminononanoate. S-Adenosyl-L-methionine + 8-Amino-7-oxononanoate <=> S-Adenosyl-4-methylthio-2-oxobutanoate + 7,8-Diaminononanoate (R03231, EC 2.6.1.62). Catalysed by adenosylmethionine---8-amino-7-oxononanoate aminotransferase: bioA (N6H18_18520).
4. 7,8-Diaminononanoate => Dethiobiotin. ATP + 7,8-Diaminononanoate + CO2 <=> ADP + Orthophosphate + Dethiobiotin (R03182, EC 6.3.3.3). Catalysed by dethiobiotin synthetase: bioD (N6H18_18515).
5. Dethiobiotin => Biotin. Dethiobiotin + Sulfur donor + 2 S-Adenosyl-L-methionine + 2 e- + 2 H+ <=> Biotin + 2 L-Methionine + 2 5'-Deoxyadenosine (R01078, EC 2.8.1.6). Catalysed by biotin synthase: bioB (N6H18_11920).

Adenine ribonucleotide biosynthesis, IMP => ADP,ATP (module M00049, complete in this genome)
1. IMP => N6-(1,2-Dicarboxyethyl)-AMP. GTP + IMP + L-Aspartate <=> GDP + Orthophosphate + N6-(1,2-Dicarboxyethyl)-AMP (R01135, EC 6.3.4.4). Catalysed by adenylosuccinate synthase: N6H18_01750.
2. N6-(1,2-Dicarboxyethyl)-AMP => AMP. N6-(1,2-Dicarboxyethyl)-AMP <=> Fumarate + AMP (R01083, EC 4.3.2.2). Catalysed by adenylosuccinate lyase: purB (N6H18_04845).
3. AMP => ADP. ATP + AMP <=> 2 ADP (R00127, EC 2.7.4.3). Catalysed by adenylate kinase: N6H18_07105.
4. ADP => ATP. ATP + NDP <=> ADP + Nucleoside triphosphate (R00331, EC 2.7.4.6). Catalysed by nucleoside-diphosphate kinase: N6H18_08155.

Lipoic acid biosynthesis, plants and bacteria, octanoyl-ACP => dihydrolipoyl-E2/H (module M00881, complete in this genome)
1. Octanoyl-[acp] => [Lipoyl-carrier protein E2]-N6-octanoyl-L-lysine. Octanoyl-[acp] + Lipoyl-carrier protein E2 <=> [Lipoyl-carrier protein E2]-N6-octanoyl-L-lysine + Acyl-carrier protein (R12427, EC 2.3.1.181). Catalysed by lipoyl(octanoyl) transferase: lipB (N6H18_06595).
2. [Lipoyl-carrier protein E2]-N6-octanoyl-L-lysine => Enzyme N6-(dihydrolipoyl)lysine. [Lipoyl-carrier protein E2]-N6-octanoyl-L-lysine + [Fe-S] cluster scaffold protein carrying a [4Fe-4S]2+ cluster + 2 S-Adenosyl-L-methionine + 2 Reduced [2Fe-2S] ferredoxin + 8 H+ <=> Enzyme N6-(dihydrolipoyl)lysine + [Fe-S] cluster scaffold protein + 2 Hydrogen sulfide + 4 Fe2+ + 2 L-Methionine + 2 5'-Deoxyadenosine + 2 Oxidized [2Fe-2S] ferredoxin (R12423, EC 2.8.1.8). Catalysed by lipoyl synthase: lipA (N6H18_07205).
3. From the substrate of step 1: Octanoyl-[acp] => [Glycine cleavage system H]-N6-octanoyl-L-lysine. Octanoyl-[acp] + Glycine cleavage system H <=> [Glycine cleavage system H]-N6-octanoyl-L-lysine + Acyl-carrier protein (R12428, EC 2.3.1.181). Catalysed by lipoyl(octanoyl) transferase: lipB.
4. [Glycine cleavage system H]-N6-octanoyl-L-lysine => Dihydrolipoylprotein. [Glycine cleavage system H]-N6-octanoyl-L-lysine + [Fe-S] cluster scaffold protein carrying a [4Fe-4S]2+ cluster + 2 S-Adenosyl-L-methionine + 2 Reduced [2Fe-2S] ferredoxin + 8 H+ <=> Dihydrolipoylprotein + [Fe-S] cluster scaffold protein + 2 Hydrogen sulfide + 4 Fe2+ + 2 L-Methionine + 2 5'-Deoxyadenosine + 2 Oxidized [2Fe-2S] ferredoxin (R12424, EC 2.8.1.8). Catalysed by lipoyl synthase: lipA.

Heme biosynthesis, plants and bacteria, glutamate => heme (module M00121, partly present)
1. L-Glutamate => L-Glutamyl-tRNA(Glu). tRNA(Glu) + L-Glutamate + ATP <=> L-Glutamyl-tRNA(Glu) + Diphosphate + AMP (R05578, EC 6.1.1.17). Catalysed by glutamyl-tRNA synthetase: gltX (N6H18_03855).
2. L-Glutamyl-tRNA(Glu) => (S)-4-Amino-5-oxopentanoate. Reaction R04109. No gene is listed for this step.
3. (S)-4-Amino-5-oxopentanoate => 5-Aminolevulinate. 5-Aminolevulinate <=> (S)-4-Amino-5-oxopentanoate (R02272, EC 5.4.3.8). Catalysed by glutamate-1-semialdehyde 2,1-aminomutase: hemL (N6H18_13080).
4. 5-Aminolevulinate => Porphobilinogen. 2 5-Aminolevulinate <=> Porphobilinogen + 2 H2O (R00036, EC 4.2.1.24). Catalysed by porphobilinogen synthase: hemB (N6H18_06945).
5. Porphobilinogen => Hydroxymethylbilane. 4 Porphobilinogen + H2O <=> Hydroxymethylbilane + 4 Ammonia (R00084, EC 2.5.1.61). Catalysed by hydroxymethylbilane synthase: hemC (N6H18_05165).
6. Hydroxymethylbilane => Uroporphyrinogen III. Hydroxymethylbilane <=> Uroporphyrinogen III + H2O (R03165, EC 4.2.1.75). Catalysed by uroporphyrinogen-III synthase: N6H18_07280.
7. Uroporphyrinogen III => Coproporphyrinogen III. Uroporphyrinogen III <=> Coproporphyrinogen III + 4 CO2 (R03197, EC 4.1.1.37). Catalysed by uroporphyrinogen decarboxylase: hemE (N6H18_18275).
8. Coproporphyrinogen III => Protoporphyrinogen IX. Coproporphyrinogen III + Oxygen <=> Protoporphyrinogen IX + 2 CO2 + 2 H2O (R03220, EC 1.3.3.3). Catalysed by coproporphyrinogen III oxidase: hemF (N6H18_09785). Alternatively: Coproporphyrinogen III + 2 S-Adenosyl-L-methionine <=> Protoporphyrinogen IX + 2 CO2 + 2 L-Methionine + 2 5'-Deoxyadenosine (R06895, EC 1.3.98.3). Catalysed by oxygen-independent coproporphyrinogen III oxidase: hemN (N6H18_13815).
9. Protoporphyrinogen IX => Protoporphyrin. Protoporphyrinogen IX + 3 Acceptor <=> Protoporphyrin + 3 Reduced acceptor (R12605, EC 1.3.99.-). Catalysed by protoporphyrinogen IX oxidase: N6H18_11015.
10. Protoporphyrin => Heme. Protoporphyrin + Fe2+ <=> Heme + 2 H+ (R00310, EC 4.98.1.1). Catalysed by protoporphyrin/coproporphyrin ferrochelatase: hemH (N6H18_04600).

Riboflavin biosynthesis, plants and bacteria, GTP => riboflavin/FMN/FAD (module M00125, partly present)
1. GTP => 2,5-Diamino-6-(5-phospho-D-ribosylamino)pyrimidin-4(3H)-one. GTP + 4 H2O <=> Formate + 2,5-Diamino-6-(5-phospho-D-ribosylamino)pyrimidin-4(3H)-one + 2 Orthophosphate (R00425, EC 3.5.4.25). Catalysed by 3,4-dihydroxy 2-butanone 4-phosphate synthase / GTP cyclohydrolase II: N6H18_13900.
2. 2,5-Diamino-6-(5-phospho-D-ribosylamino)pyrimidin-4(3H)-one => 5-Amino-6-(5'-phosphoribosylamino)uracil. 2,5-Diamino-6-(5-phospho-D-ribosylamino)pyrimidin-4(3H)-one + H2O <=> 5-Amino-6-(5'-phosphoribosylamino)uracil + Ammonia (R03459, EC 3.5.4.26). Catalysed by diaminohydroxyphosphoribosylaminopyrimidine deaminase / 5-amino-6-(5-phosphoribosylamino)uracil reductase: ribD (N6H18_09210).
3. 5-Amino-6-(5'-phosphoribosylamino)uracil => 5-Amino-6-(5'-phospho-D-ribitylamino)uracil. 5-Amino-6-(5'-phospho-D-ribitylamino)uracil + NADP+ <=> 5-Amino-6-(5'-phosphoribosylamino)uracil + NADPH + H+ (R03458, EC 1.1.1.193). Catalysed by diaminohydroxyphosphoribosylaminopyrimidine deaminase / 5-amino-6-(5-phosphoribosylamino)uracil reductase: ribD.
4. 5-Amino-6-(5'-phospho-D-ribitylamino)uracil => 5-Amino-6-(1-D-ribitylamino)uracil. Reaction R07280. No gene is listed for this step.
5. New starting compound: D-Ribulose 5-phosphate => L-3,4-Dihydroxybutan-2-one 4-phosphate. D-Ribulose 5-phosphate <=> L-3,4-Dihydroxybutan-2-one 4-phosphate + Formate (R07281, EC 4.1.99.12). Catalysed by 3,4-dihydroxy 2-butanone 4-phosphate synthase / GTP cyclohydrolase II: N6H18_13900.
6. 5-Amino-6-(1-D-ribitylamino)uracil + L-3,4-Dihydroxybutan-2-one 4-phosphate => 6,7-Dimethyl-8-(D-ribityl)lumazine. 5-Amino-6-(1-D-ribitylamino)uracil + L-3,4-Dihydroxybutan-2-one 4-phosphate <=> 6,7-Dimethyl-8-(D-ribityl)lumazine + 2 H2O + Orthophosphate (R04457, EC 2.5.1.78). Catalysed by 6,7-dimethyl-8-ribityllumazine synthase: ribH (N6H18_04895).
7. 6,7-Dimethyl-8-(D-ribityl)lumazine => Riboflavin. 2 6,7-Dimethyl-8-(D-ribityl)lumazine <=> Riboflavin + 5-Amino-6-(1-D-ribitylamino)uracil (R00066, EC 2.5.1.9). Catalysed by riboflavin synthase: N6H18_16155.
8. Riboflavin => FMN. ATP + Riboflavin <=> ADP + FMN (R00549, EC 2.7.1.26). Catalysed by riboflavin kinase / FMN adenylyltransferase: N6H18_07810.
9. FMN => FAD. ATP + FMN <=> Diphosphate + FAD (R00161, EC 2.7.7.2). Catalysed by riboflavin kinase / FMN adenylyltransferase: N6H18_07810.

Thiamine biosynthesis, prokaryotes, AIR (+ DXP/tyrosine) => TMP/TPP (module M00127, partly present)
1. Sulfur-carrier protein => Adenylyl-[sulfur-carrier protein]. Reaction R07459. No gene is listed for this step.
2. Adenylyl-[sulfur-carrier protein] => Thiocarboxy-[sulfur-carrier protein]. Reaction R07461. No gene is listed for this step.
3. New starting compound: L-Tyrosine => Iminoglycine. L-Tyrosine + S-Adenosyl-L-methionine + Reduced acceptor <=> Iminoglycine + 4-Cresol + 5'-Deoxyadenosine + L-Methionine + Acceptor (R10246, EC 4.1.99.19). Catalysed by 2-iminoacetate synthase: thiH (N6H18_14105).
4. 1-Deoxy-D-xylulose 5-phosphate + Iminoglycine + Thiocarboxy-[sulfur-carrier protein] => 2-[(2R,5Z)-2-Carboxy-4-methylthiazol-5(2H)-ylidene]ethyl phosphate. 1-Deoxy-D-xylulose 5-phosphate + Iminoglycine + Thiocarboxy-[sulfur-carrier protein] <=> 2-[(2R,5Z)-2-Carboxy-4-methylthiazol-5(2H)-ylidene]ethyl phosphate + Sulfur-carrier protein + 2 H2O (R10247, EC 2.8.1.10). Catalysed by thiazole synthase: N6H18_14110.
5. 2-[(2R,5Z)-2-Carboxy-4-methylthiazol-5(2H)-ylidene]ethyl phosphate => 2-(2-Carboxy-4-methylthiazol-5-yl)ethyl phosphate. Reaction R09977. No gene is listed for this step.
6. New starting compound: Aminoimidazole ribotide => 4-Amino-2-methyl-5-(phosphooxymethyl)pyrimidine. Aminoimidazole ribotide + S-Adenosyl-L-methionine <=> 4-Amino-2-methyl-5-(phosphooxymethyl)pyrimidine + 5'-Deoxyadenosine + L-Methionine + Formate + CO (R03472, EC 4.1.99.17). Catalysed by phosphomethylpyrimidine synthase: thiC (N6H18_14130).
7. 4-Amino-2-methyl-5-(phosphooxymethyl)pyrimidine => 4-Amino-5-hydroxymethyl-2-methylpyrimidine diphosphate. ATP + 4-Amino-2-methyl-5-(phosphooxymethyl)pyrimidine <=> ADP + 4-Amino-5-hydroxymethyl-2-methylpyrimidine diphosphate (R04509, EC 2.7.4.7). Catalysed by hydroxymethylpyrimidine/phosphomethylpyrimidine kinase: N6H18_14120.
8. 4-Amino-5-hydroxymethyl-2-methylpyrimidine diphosphate + 2-(2-Carboxy-4-methylthiazol-5-yl)ethyl phosphate => Thiamin monophosphate. 4-Amino-5-hydroxymethyl-2-methylpyrimidine diphosphate + 2-(2-Carboxy-4-methylthiazol-5-yl)ethyl phosphate <=> Thiamin monophosphate + Diphosphate + CO2 (R10712, EC 2.5.1.3). Catalysed by thiamine-phosphate pyrophosphorylase: N6H18_14115.
9. Thiamin monophosphate => Thiamin diphosphate. ATP + Thiamin monophosphate <=> ADP + Thiamin diphosphate (R00617, EC 2.7.4.16). Catalysed by thiamine-monophosphate kinase: thiL (N6H18_12330).

De novo pyrimidine biosynthesis, glutamine (+ PRPP) => UMP (module M00051, partly present)
1. L-Glutamine => Carbamoyl phosphate. 2 ATP + L-Glutamine + HCO3- + H2O <=> 2 ADP + Orthophosphate + L-Glutamate + Carbamoyl phosphate (R00575, EC 6.3.5.5). Catalysed by carbamoyl-phosphate synthase large subunit: carB (N6H18_05100); carbamoyl-phosphate synthase small subunit: carA (N6H18_02295).
2. Carbamoyl phosphate => N-Carbamoyl-L-aspartate. Carbamoyl phosphate + L-Aspartate <=> Orthophosphate + N-Carbamoyl-L-aspartate (R01397, EC 2.1.3.2). Catalysed by aspartate carbamoyltransferase catalytic subunit: N6H18_11815, N6H18_15200.
3. N-Carbamoyl-L-aspartate => (S)-Dihydroorotate. (S)-Dihydroorotate + H2O <=> N-Carbamoyl-L-aspartate (R01993, EC 3.5.2.3). Catalysed by dihydroorotase: N6H18_08645, N6H18_09420.
4. (S)-Dihydroorotate => Orotate. (S)-Dihydroorotate + Quinone <=> Orotate + Hydroquinone (R01868, EC 1.3.5.2). Catalysed by dihydroorotate dehydrogenase: N6H18_08540.
5. Orotate + 5-Phospho-alpha-D-ribose 1-diphosphate => Orotidine 5'-phosphate. Orotidine 5'-phosphate + Diphosphate <=> Orotate + 5-Phospho-alpha-D-ribose 1-diphosphate (R01870, EC 2.4.2.10). Catalysed by orotate phosphoribosyltransferase: pyrE (N6H18_13185).
6. Orotidine 5'-phosphate => UMP. Orotidine 5'-phosphate <=> UMP + CO2 (R00965, EC 4.1.1.23). Catalysed by orotidine-5'-phosphate decarboxylase: pyrF (N6H18_09550).

Cobalamin biosynthesis, cobyrinate a,c-diamide => cobalamin (module M00122, partly present)
1. Cob(II)yrinate a,c diamide => Adenosyl cobyrinate a,c diamide. 2 ATP + 2 Cob(II)yrinate a,c diamide + [Reduced NADPH---hemoprotein reductase] <=> 2 Triphosphate + 2 Adenosyl cobyrinate a,c diamide + [Oxidized NADPH---hemoprotein reductase] (R12184, EC 2.5.1.17). Catalysed by cob(I)alamin adenosyltransferase: N6H18_10595.
2. Adenosyl cobyrinate a,c diamide => Adenosyl cobyrinate hexaamide. Reaction R05225. No gene is listed for this step.
3. Adenosyl cobyrinate hexaamide => Adenosyl cobinamide. Reaction R07302. No gene is listed for this step.
4. Adenosyl cobinamide => Adenosyl cobinamide phosphate. Adenosyl cobinamide + ATP <=> Adenosyl cobinamide phosphate + ADP (R05221, EC 2.7.1.156). Catalysed by adenosylcobinamide kinase / adenosylcobinamide-phosphate guanylyltransferase: N6H18_17555. Alternatively: Adenosyl cobinamide + GTP <=> Adenosyl cobinamide phosphate + GDP (R06558, EC 2.7.1.156). Catalysed by adenosylcobinamide kinase / adenosylcobinamide-phosphate guanylyltransferase: N6H18_17555.
5. Adenosyl cobinamide phosphate => Adenosine-GDP-cobinamide. Adenosyl cobinamide phosphate + GTP <=> Adenosine-GDP-cobinamide + Diphosphate (R05222, EC 2.7.7.62). Catalysed by adenosylcobinamide kinase / adenosylcobinamide-phosphate guanylyltransferase: N6H18_17555.
6. New starting compound: Dimethylbenzimidazole => N1-(5-Phospho-alpha-D-ribosyl)-5,6-dimethylbenzimidazole. Nicotinate D-ribonucleotide + Dimethylbenzimidazole <=> Nicotinate + N1-(5-Phospho-alpha-D-ribosyl)-5,6-dimethylbenzimidazole + H+ (R04148, EC 2.4.2.21). Catalysed by nicotinate-nucleotide--dimethylbenzimidazole phosphoribosyltransferase: cobT (N6H18_11855).
7. N1-(5-Phospho-alpha-D-ribosyl)-5,6-dimethylbenzimidazole => alpha-Ribazole. Reaction R04594. No gene is listed for this step.
8. Adenosine-GDP-cobinamide + alpha-Ribazole => Cobamide coenzyme. Cobamide coenzyme + GMP <=> Adenosine-GDP-cobinamide + alpha-Ribazole (R05223, EC 2.7.8.26). Catalysed by adenosylcobinamide-GDP ribazoletransferase: N6H18_11850.

Pimeloyl-ACP biosynthesis, BioC-BioH pathway, malonyl-ACP => pimeloyl-ACP (module M00572, partly present)
1. Malonyl-[acyl-carrier protein] => Malonyl-[acp] methyl ester. Reaction R09543. No gene is listed for this step.
2. Malonyl-[acp] methyl ester => 3-Ketoglutaryl-[acp] methyl ester. Malonyl-[acp] methyl ester + Malonyl-[acyl-carrier protein] <=> 3-Ketoglutaryl-[acp] methyl ester + CO2 + Acyl-carrier protein (R10115, EC 2.3.1.179, 2.3.1.41). Catalysed by 3-oxoacyl-[acyl-carrier-protein] synthase I: N6H18_00925, N6H18_10400, N6H18_10425, N6H18_10440; 3-oxoacyl-[acyl-carrier-protein] synthase II: fabF (N6H18_13120), fabF (N6H18_18400).
3. 3-Ketoglutaryl-[acp] methyl ester => 3-Hydroxyglutaryl-[acp] methyl ester. 3-Ketoglutaryl-[acp] methyl ester + NADPH + H+ <=> 3-Hydroxyglutaryl-[acp] methyl ester + NADP+ (R10116, EC 1.1.1.100). Catalysed by 3-oxoacyl-[acyl-carrier protein] reductase: N6H18_08845, fabG (N6H18_09065), fabG (N6H18_10395), N6H18_12655.
4. 3-Hydroxyglutaryl-[acp] methyl ester => Enoylglutaryl-[acp] methyl ester. Reaction R10117. No gene is listed for this step.
5. Enoylglutaryl-[acp] methyl ester => Glutaryl-[acp] methyl ester. Enoylglutaryl-[acp] methyl ester + NADPH + H+ <=> Glutaryl-[acp] methyl ester + NADP+ (R10118, EC 1.3.1.10). Catalysed by enoyl-[acyl-carrier protein] reductase I: N6H18_09770.
6. Glutaryl-[acp] methyl ester => 3-Ketopimeloyl-[acp] methyl ester. Glutaryl-[acp] methyl ester + Malonyl-[acyl-carrier protein] <=> 3-Ketopimeloyl-[acp] methyl ester + CO2 + Acyl-carrier protein (R10119, EC 2.3.1.179, 2.3.1.41). Catalysed by 3-oxoacyl-[acyl-carrier-protein] synthase I: N6H18_00925, N6H18_10400, N6H18_10425, N6H18_10440; 3-oxoacyl-[acyl-carrier-protein] synthase II: fabF.
7. 3-Ketopimeloyl-[acp] methyl ester => 3-Hydroxypimeloyl-[acp] methyl ester. 3-Ketopimeloyl-[acp] methyl ester + NADPH + H+ <=> 3-Hydroxypimeloyl-[acp] methyl ester + NADP+ (R10120, EC 1.1.1.100). Catalysed by 3-oxoacyl-[acyl-carrier protein] reductase: N6H18_08845, fabG, N6H18_12655.
8. 3-Hydroxypimeloyl-[acp] methyl ester => Enoylpimeloyl-[acp] methyl ester. Reaction R10121. No gene is listed for this step.
9. Enoylpimeloyl-[acp] methyl ester => Pimeloyl-[acyl-carrier protein] methyl ester. Enoylpimeloyl-[acp] methyl ester + NADPH + H+ <=> Pimeloyl-[acyl-carrier protein] methyl ester + NADP+ (R10122, EC 1.3.1.10). Catalysed by enoyl-[acyl-carrier protein] reductase I: N6H18_09770.
10. Pimeloyl-[acyl-carrier protein] methyl ester => Pimeloyl-[acyl-carrier protein]. Reaction R09725. No gene is listed for this step.

Menaquinone biosynthesis, chorismate (+ polyprenyl-PP) => menaquinol (module M00116, partly present)
1. Chorismate <=> Isochorismate. Reaction R01717. No gene is listed for this step.
2. Isochorismate => 2-Succinyl-5-enolpyruvyl-6-hydroxy-3-cyclohexene-1-carboxylate. Reaction R08165. No gene is listed for this step.
3. 2-Succinyl-5-enolpyruvyl-6-hydroxy-3-cyclohexene-1-carboxylate => (1R,6R)-6-Hydroxy-2-succinylcyclohexa-2,4-diene-1-carboxylate. Reaction R08166. No gene is listed for this step.
4. (1R,6R)-6-Hydroxy-2-succinylcyclohexa-2,4-diene-1-carboxylate => 2-Succinylbenzoate. 2-Succinylbenzoate + H2O <=> (1R,6R)-6-Hydroxy-2-succinylcyclohexa-2,4-diene-1-carboxylate (R04031, EC 4.2.1.113). Catalysed by o-succinylbenzoate synthase: N6H18_08365.
5. 2-Succinylbenzoate => 2-Succinylbenzoyl-CoA. Reaction R04030. No gene is listed for this step.
6. 2-Succinylbenzoyl-CoA => 1,4-Dihydroxy-2-naphthoyl-CoA. 2-Succinylbenzoyl-CoA <=> 1,4-Dihydroxy-2-naphthoyl-CoA + H2O (R07263, EC 4.1.3.36). Catalysed by naphthoate synthase: menB (N6H18_14765).
7. 1,4-Dihydroxy-2-naphthoyl-CoA => 1,4-Dihydroxy-2-naphthoate. 1,4-Dihydroxy-2-naphthoyl-CoA + H2O <=> 1,4-Dihydroxy-2-naphthoate + CoA (R07262, EC 3.1.2.28). Catalysed by 1,4-dihydroxy-2-naphthoyl-CoA hydrolase: N6H18_14750.
8. 1,4-Dihydroxy-2-naphthoate + all-trans-Polyprenyl diphosphate => Demethylmenaquinol. all-trans-Polyprenyl diphosphate + 1,4-Dihydroxy-2-naphthoate <=> Demethylmenaquinol + Diphosphate + CO2 (R10757, EC 2.5.1.74). Catalysed by 1,4-dihydroxy-2-naphthoate polyprenyltransferase: N6H18_08905.
9. Demethylmenaquinol => Menaquinol. Demethylmenaquinol + S-Adenosyl-L-methionine <=> Menaquinol + S-Adenosyl-L-homocysteine (R09736, EC 2.1.1.163). Catalysed by demethylmenaquinone methyltransferase / 2-methoxy-6-polyprenyl-1,4-benzoquinol methylase: ubiE (N6H18_03190).

Pantothenate biosynthesis, valine/L-aspartate => pantothenate (module M00119, partly present)
1. L-Valine <=> 3-Methyl-2-oxobutanoic acid. L-Valine + 2-Oxoglutarate <=> 3-Methyl-2-oxobutanoic acid + L-Glutamate (R01214, EC 2.6.1.42). Catalysed by branched-chain amino acid aminotransferase: N6H18_08440, N6H18_10600.
2. 3-Methyl-2-oxobutanoic acid => 2-Dehydropantoate. 5,10-Methylenetetrahydrofolate + 3-Methyl-2-oxobutanoic acid + H2O <=> Tetrahydrofolate + 2-Dehydropantoate (R01226, EC 2.1.2.11). Catalysed by 3-methyl-2-oxobutanoate hydroxymethyltransferase: panB (N6H18_08725).
3. 2-Dehydropantoate => (R)-Pantoate. Reaction R02472. No gene is listed for this step.
4. New starting compound: L-Aspartate => beta-Alanine. L-Aspartate <=> beta-Alanine + CO2 (R00489, EC 4.1.1.11). Catalysed by aspartate 1-decarboxylase: N6H18_04145.
5. (R)-Pantoate + beta-Alanine => Pantothenate. ATP + (R)-Pantoate + beta-Alanine <=> AMP + Diphosphate + Pantothenate (R02473, EC 6.3.2.1). Catalysed by pantoate--beta-alanine ligase: panC (N6H18_03985).

C1-unit interconversion, prokaryotes (module M00140, partly present)
1. Tetrahydrofolate => 5,10-Methylenetetrahydrofolate. 5,10-Methylenetetrahydrofolate + Glycine + H2O <=> Tetrahydrofolate + L-Serine (R00945, EC 2.1.2.1). Catalysed by glycine hydroxymethyltransferase: N6H18_09325.
2. 5,10-Methylenetetrahydrofolate <=> 5,10-Methenyltetrahydrofolate. 5,10-Methylenetetrahydrofolate + NADP+ <=> 5,10-Methenyltetrahydrofolate + NADPH (R01220, EC 1.5.1.5). Catalysed by methylenetetrahydrofolate dehydrogenase (NADP+) / methenyltetrahydrofolate cyclohydrolase: N6H18_01820.
3. 5,10-Methenyltetrahydrofolate <=> 10-Formyltetrahydrofolate. 5,10-Methenyltetrahydrofolate + H2O <=> 10-Formyltetrahydrofolate + H+ (R01655, EC 3.5.4.9). Catalysed by methylenetetrahydrofolate dehydrogenase (NADP+) / methenyltetrahydrofolate cyclohydrolase: N6H18_01820.
4. 10-Formyltetrahydrofolate => Tetrahydrofolate. Reaction R00943. No gene is listed for this step.

Molybdenum cofactor biosynthesis, GTP => molybdenum cofactor (module M00880, partly present)
1. GTP => (8S)-3',8-Cyclo-7,8-dihydroguanosine 5'-triphosphate. GTP + S-Adenosyl-L-methionine + Reduced acceptor <=> (8S)-3',8-Cyclo-7,8-dihydroguanosine 5'-triphosphate + 5'-Deoxyadenosine + L-Methionine + Acceptor (R09394, EC 4.1.99.22). Catalysed by GTP 3',8-cyclase: moaA (N6H18_00575).
2. (8S)-3',8-Cyclo-7,8-dihydroguanosine 5'-triphosphate => Precursor Z. (8S)-3',8-Cyclo-7,8-dihydroguanosine 5'-triphosphate + H2O <=> Precursor Z + Diphosphate (R11372, EC 4.6.1.17). Catalysed by cyclic pyranopterin monophosphate synthase: moaC (N6H18_00550).
3. Precursor Z => Molybdopterin. Precursor Z + 2 Thiocarboxy-[sulfur-carrier protein] <=> Molybdopterin + 2 Sulfur-carrier protein (R09395, EC 2.8.1.12). Catalysed by molybdopterin synthase catalytic subunit: N6H18_00560.
4. Molybdopterin => Adenylated molybdopterin. Reaction R09726. No gene is listed for this step.
5. Adenylated molybdopterin => Molybdoenzyme molybdenum cofactor. Reaction R09735. No gene is listed for this step.

Further reactions
Uroporphyrinogen III => Precorrin 2. 2 S-Adenosyl-L-methionine + Uroporphyrinogen III <=> 2 S-Adenosyl-L-homocysteine + Precorrin 2 (R03194, EC 2.1.1.107). Catalysed by uroporphyrin-III C-methyltransferase: cobA (N6H18_05070).
2-Methoxy-6-all-trans-polyprenyl-1,4-benzoquinol => 5-Methoxy-2-methyl-3-(all-trans-polyprenyl)benzene-1,4-diol. S-Adenosyl-L-methionine + 2-Methoxy-6-all-trans-polyprenyl-1,4-benzoquinol <=> S-Adenosyl-L-homocysteine + 5-Methoxy-2-methyl-3-(all-trans-polyprenyl)benzene-1,4-diol (R09737, EC 2.1.1.201). Catalysed by demethylmenaquinone methyltransferase / 2-methoxy-6-polyprenyl-1,4-benzoquinol methylase: ubiE.
Coproporphyrin III => Fe-coproporphyrin III. Fe-coproporphyrin III + 2 H+ <=> Coproporphyrin III + Fe2+ (R11329, EC 4.99.1.9). Catalysed by protoporphyrin/coproporphyrin ferrochelatase: hemH.
L-Tryptophan => L-Formylkynurenine. L-Tryptophan + Oxygen <=> L-Formylkynurenine (R00678, EC 1.13.11.11). Catalysed by tryptophan 2,3-dioxygenase: N6H18_01855.
D-Fructose 6-phosphate => D-Mannose 6-phosphate. D-Mannose 6-phosphate <=> D-Fructose 6-phosphate (R00772, EC 5.3.1.8). Catalysed by mannose-6-phosphate isomerase: N6H18_09600.
6-(Hydroxymethyl)-7,8-dihydropterin => Dihydropteroate. 6-(Hydroxymethyl)-7,8-dihydropterin + 4-Aminobenzoate <=> Dihydropteroate + H2O (R03066, EC 2.5.1.15). Catalysed by dihydropteroate synthase: folP (N6H18_01240).
6-Hydroxymethyl-7,8-dihydropterin diphosphate => Dihydropteroate. 6-Hydroxymethyl-7,8-dihydropterin diphosphate + 4-Aminobenzoate <=> Diphosphate + Dihydropteroate (R03067, EC 2.5.1.15). Catalysed by dihydropteroate synthase: folP.
Dihydropteroate => Dihydrofolate. ATP + Dihydropteroate + L-Glutamate <=> ADP + Orthophosphate + Dihydrofolate (R02237, EC 6.3.2.12, 6.3.2.17). Catalysed by dihydrofolate synthase / folylpolyglutamate synthase: N6H18_13570.
Dihydrofolate <=> Tetrahydrofolate. Tetrahydrofolate + NAD+ <=> Dihydrofolate + NADH + H+ (R00936, EC 1.5.1.3). Catalysed by dihydrofolate reductase: N6H18_17705.
Dihydrofolate <=> Tetrahydrofolate. Tetrahydrofolate + NADP+ <=> Dihydrofolate + NADPH + H+ (R00939, EC 1.5.1.3). Catalysed by dihydrofolate reductase: N6H18_17705.
UDP-glucose => UDP-glucuronate. UDP-glucose + H2O + 2 NAD+ <=> UDP-glucuronate + 2 NADH + 2 H+ (R00286, EC 1.1.1.22). Catalysed by UDPglucose 6-dehydrogenase: N6H18_09355.
beta-D-Glucuronoside => D-Glucuronate. H2O + beta-D-Glucuronoside <=> D-Glucuronate + Alcohol (R01478, EC 3.2.1.31). Catalysed by beta-glucuronidase: N6H18_07955.
D-Glucuronate => L-Gulonate. L-Gulonate + NADP+ <=> D-Glucuronate + NADPH + H+ (R01481, EC 1.1.1.2). Catalysed by alcohol dehydrogenase (NADP+): N6H18_00615.
3-Amino-2-oxopropyl phosphate => Pyridoxine phosphate. 3-Amino-2-oxopropyl phosphate + 1-Deoxy-D-xylulose 5-phosphate <=> Pyridoxine phosphate + Orthophosphate + 2 H2O (R05838, EC 2.6.99.2). Catalysed by pyridoxine 5-phosphate synthase: N6H18_06990.
Pyridoxine phosphate => Pyridoxal phosphate. Pyridoxine phosphate + Oxygen <=> Hydrogen peroxide + Pyridoxal phosphate (R00278, EC 1.4.3.5). Catalysed by pyridoxamine 5'-phosphate oxidase: pdxH (N6H18_14810).
D-4'-Phosphopantothenate => (R)-4'-Phosphopantothenoyl-L-cysteine. CTP + D-4'-Phosphopantothenate + L-Cysteine <=> CMP + Diphosphate + (R)-4'-Phosphopantothenoyl-L-cysteine (R04231, EC 6.3.2.5). Catalysed by phosphopantothenoylcysteine decarboxylase / phosphopantothenate---cysteine ligase: coaBC (N6H18_09755).
(R)-4'-Phosphopantothenoyl-L-cysteine => Pantetheine 4'-phosphate. (R)-4'-Phosphopantothenoyl-L-cysteine <=> Pantetheine 4'-phosphate + CO2 (R03269, EC 4.1.1.36). Catalysed by phosphopantothenoylcysteine decarboxylase / phosphopantothenate---cysteine ligase: coaBC.
Pantetheine 4'-phosphate => Dephospho-CoA. ATP + Pantetheine 4'-phosphate <=> Diphosphate + Dephospho-CoA (R03035, EC 2.7.7.3). Catalysed by pantetheine-phosphate adenylyltransferase: coaD (N6H18_13175).
Phosphoenolpyruvate => (2R)-O-Phospho-3-sulfolactate. (2R)-O-Phospho-3-sulfolactate <=> Sulfite + Phosphoenolpyruvate (R07476, EC 4.4.1.19). Catalysed by phosphosulfolactate synthase: N6H18_15805.
(2R)-O-Phospho-3-sulfolactate => (2R)-3-Sulfolactate. (2R)-O-Phospho-3-sulfolactate + H2O <=> (2R)-3-Sulfolactate + Orthophosphate (R05789, EC 3.1.3.71). Catalysed by 2-phosphosulfolactate phosphatase: N6H18_03685.
3-Aminopropanal => beta-Alanine. 3-Aminopropanal + NAD+ + H2O <=> beta-Alanine + NADH + H+ (R00904, EC 1.2.1.3). Catalysed by aldehyde dehydrogenase (NAD+): N6H18_01555.
8-Amino-7-(carboxyamino)nonanoate => Dethiobiotin. 8-Amino-7-(carboxyamino)nonanoate + ATP <=> Dethiobiotin + ADP + Orthophosphate (R12934, EC 6.3.3.3). Catalysed by dethiobiotin synthetase: bioD.
Chorismate => 4-Amino-4-deoxychorismate. Chorismate + L-Glutamine <=> 4-Amino-4-deoxychorismate + L-Glutamate (R01716, EC 2.6.1.85). Catalysed by para-aminobenzoate synthetase component I: N6H18_12070.
4-Amino-4-deoxychorismate => 4-Aminobenzoate. 4-Amino-4-deoxychorismate <=> 4-Aminobenzoate + Pyruvate (R05553, EC 4.1.3.38). Catalysed by 4-amino-4-deoxychorismate lyase: N6H18_12075.
Heme => Heme O. Heme + H2O + trans,trans-Farnesyl diphosphate <=> Heme O + Diphosphate (R07411, EC 2.5.1.141). Catalysed by heme o synthase: cyoE (N6H18_02780).
GTP => 7,8-Dihydroneopterin 3'-triphosphate. GTP + H2O <=> 7,8-Dihydroneopterin 3'-triphosphate + Formate (R00424, EC 3.5.4.16). Catalysed by GTP cyclohydrolase IA: folE (N6H18_04825).
7,8-Dihydroneopterin 3'-triphosphate => 6-Pyruvoyltetrahydropterin. 7,8-Dihydroneopterin 3'-triphosphate <=> 6-Pyruvoyltetrahydropterin + Triphosphate (R04286, EC 4.2.3.12). Catalysed by 6-pyruvoyltetrahydropterin/6-carboxytetrahydropterin synthase: N6H18_04830, queD (N6H18_18225).
4-Methyl-5-(2-phosphooxyethyl)thiazole + 4-Amino-5-hydroxymethyl-2-methylpyrimidine diphosphate => Thiamin monophosphate. 4-Amino-5-hydroxymethyl-2-methylpyrimidine diphosphate + 4-Methyl-5-(2-phosphooxyethyl)thiazole <=> Diphosphate + Thiamin monophosphate (R03223, EC 2.5.1.3). Catalysed by thiamine-phosphate pyrophosphorylase: N6H18_14115.
Dihydrofolate <=> Folate. Dihydrofolate + NAD+ <=> Folate + NADH + H+ (R02235, EC 1.5.1.3). Catalysed by dihydrofolate reductase: N6H18_17705.
Folate => Tetrahydrofolate. Tetrahydrofolate + 2 NAD+ <=> Folate + 2 NADH + 2 H+ (R00937, EC 1.5.1.3). Catalysed by dihydrofolate reductase: N6H18_17705.
Tetrahydrofolate <=> THF-L-glutamate. ATP + Tetrahydrofolate + L-Glutamate <=> ADP + Orthophosphate + THF-L-glutamate (R00942, EC 6.3.2.17). Catalysed by dihydrofolate synthase / folylpolyglutamate synthase: N6H18_13570.
Folate => Tetrahydrofolate. Tetrahydrofolate + 2 NADP+ <=> Folate + 2 NADPH + 2 H+ (R00940, EC 1.5.1.3). Catalysed by dihydrofolate reductase: N6H18_17705.
Dihydrofolate <=> Folate. Dihydrofolate + NADP+ <=> Folate + NADPH + H+ (R02236, EC 1.5.1.3). Catalysed by dihydrofolate reductase: N6H18_17705.
UDP-glucuronate <=> UDP-D-galacturonate (R01385, EC 5.1.3.6). Catalysed by UDP-glucuronate 4-epimerase: N6H18_06315.
4-Amino-5-hydroxymethyl-2-methylpyrimidine => 4-Amino-2-methyl-5-(phosphooxymethyl)pyrimidine. ATP + 4-Amino-5-hydroxymethyl-2-methylpyrimidine <=> ADP + 4-Amino-2-methyl-5-(phosphooxymethyl)pyrimidine (R03471, EC 2.7.1.49). Catalysed by hydroxymethylpyrimidine/phosphomethylpyrimidine kinase: N6H18_14120.
Enzyme N6-(dihydrolipoyl)lysine <=> Enzyme N6-(lipoyl)lysine. Enzyme N6-(dihydrolipoyl)lysine + NAD+ <=> Enzyme N6-(lipoyl)lysine + NADH + H+ (R07618, EC 1.8.1.4). Catalysed by dihydrolipoyl dehydrogenase: lpdA (N6H18_04085), lpdA (N6H18_09060), N6H18_13055.
L-Methionine => S-Adenosyl-L-methionine. Orthophosphate + Diphosphate + S-Adenosyl-L-methionine <=> ATP + L-Methionine + H2O (R00177, EC 2.5.1.6). Catalysed by S-adenosylmethionine synthetase: metK (N6H18_06975).
Cob(I)alamin => Cobamide coenzyme. ATP + Cob(I)alamin <=> Triphosphate + Cobamide coenzyme (R01492, EC 2.5.1.17). Catalysed by cob(I)alamin adenosyltransferase: N6H18_10595.
3-(4-Hydroxyphenyl)pyruvate => Homogentisate. 3-(4-Hydroxyphenyl)pyruvate + Oxygen <=> Homogentisate + CO2 (R02521, EC 1.13.11.27). Catalysed by 4-hydroxyphenylpyruvate dioxygenase: hppD (N6H18_11515).
L-Cysteine => [Enzyme]-S-sulfanylcysteine. [Enzyme]-cysteine + L-Cysteine <=> [Enzyme]-S-sulfanylcysteine + L-Alanine (R07460, EC 2.8.1.7). Catalysed by cysteine desulfurase: N6H18_04605.
7,8-Dihydrobiopterin => Tetrahydrobiopterin. Tetrahydrobiopterin + NADP+ <=> 7,8-Dihydrobiopterin + NADPH + H+ (R11765, EC 1.5.1.3). Catalysed by dihydrofolate reductase: N6H18_17705.
THF-polyglutamate <=> THF-polyglutamate. ATP + THF-polyglutamate(n) + L-Glutamate <=> ADP + Orthophosphate + THF-polyglutamate(n+1) (R04241, EC 6.3.2.17). Catalysed by dihydrofolate synthase / folylpolyglutamate synthase: N6H18_13570.

Other genes on the map
folK (N6H18_11930): 2-amino-4-hydroxy-6-hydroxymethyldihydropteridine diphosphokinase [K00950; EC 2.7.6.3]

Modules complete in this genome
Adenine ribonucleotide biosynthesis, IMP => ADP,ATP (M00049)
Pyrimidine ribonucleotide biosynthesis, UMP => UDP/UTP,CDP/CTP (M00052)
NAD biosynthesis, aspartate => quinolinate => NAD (M00115)
Biotin biosynthesis, pimeloyl-ACP/CoA => biotin (M00123)
Lipoic acid biosynthesis, plants and bacteria, octanoyl-ACP => dihydrolipoyl-E2/H (M00881)
